iYL1228 strain model KP7362: Tranpsort, Inner Membrane
Organism: Klebsiella pneumoniae strain KP7362
145 reactions and 120 genes.

reaction | equation | compartment | EC | gene rule | PMID
1,4-alpha-D-glucan transport via ABC system (periplasm) | 1,4-alpha-D-glucan [periplasm] + ATP C10H12N5O13P3 [cytosol] + H2O [cytosol] => 1,4-alpha-D-glucan [cytosol] + ADP C10H12N5O10P2 [cytosol] + H+ [cytosol] + Phosphate [cytosol] | several | - | malE and malG and malK and malF | -
2-Acyl-sn-glycero-3-phosphatidate (n-C12:0) transporter via facilitated diffusion (periplasm) | 2-dodecanoyl-sn-glycerol 3-phosphate [periplasm] => 2-dodecanoyl-sn-glycerol 3-phosphate [cytosol] | several | - | ygeD | -
2-Acyl-sn-glycero-3-phosphatidate (n-C14:0) transporter via facilitated diffusion (periplasm) | 2-tetradecanoyl-sn-glycerol 3-phosphate [periplasm] => 2-tetradecanoyl-sn-glycerol 3-phosphate [cytosol] | several | - | ygeD | -
2-Acyl-sn-glycero-3-phosphatidate (n-C14:1) transporter via facilitated diffusion (periplasm) | 2-tetradec-7-enoyl-sn-glycerol 3-phosphate [periplasm] => 2-tetradec-7-enoyl-sn-glycerol 3-phosphate [cytosol] | several | - | ygeD | -
2-Acyl-sn-glycero-3-phosphatidate (n-C16:0) transporter via facilitated diffusion (periplasm) | 2-hexadecanoyl-sn-glycerol 3-phosphate [periplasm] => 2-hexadecanoyl-sn-glycerol 3-phosphate [cytosol] | several | - | ygeD | -
2-Acyl-sn-glycero-3-phosphatidate (n-C16:1) transporter via facilitated diffusion (periplasm) | 2-hexadec-9-enoyl-sn-glycerol 3-phosphate [periplasm] => 2-hexadec-9-enoyl-sn-glycerol 3-phosphate [cytosol] | several | - | ygeD | -
2-Acyl-sn-glycero-3-phosphatidate (n-C18:0) transporter via facilitated diffusion (periplasm) | 2-octadecanoyl-sn-glycerol 3-phosphate [periplasm] => 2-octadecanoyl-sn-glycerol 3-phosphate [cytosol] | several | - | ygeD | -
2-Acyl-sn-glycero-3-phosphatidate (n-C18:1) transporter via facilitated diffusion (periplasm) | 2-octadec-11-enoyl-sn-glycerol 3-phosphate [periplasm] => 2-octadec-11-enoyl-sn-glycerol 3-phosphate [cytosol] | several | - | ygeD | -
2-Acyl-sn-glycero-3-phosphoethanolamine (n-C12:0) transporter via facilitated diffusion (periplasm) | 2-Acyl-sn-glycero-3-phosphoethanolamine (n-C12:0) [periplasm] => 2-Acyl-sn-glycero-3-phosphoethanolamine (n-C12:0) [cytosol] | several | - | ygeD | -
2-Acyl-sn-glycero-3-phosphoethanolamine (n-C14:0) transporter via facilitated diffusion (periplasm) | 2-Acyl-sn-glycero-3-phosphoethanolamine (n-C14:0) [periplasm] => 2-Acyl-sn-glycero-3-phosphoethanolamine (n-C14:0) [cytosol] | several | - | ygeD | -
2-Acyl-sn-glycero-3-phosphoethanolamine (n-C14:1) transporter via facilitated diffusion (periplasm) | 2-Acyl-sn-glycero-3-phosphoethanolamine (n-C14:1) [periplasm] => 2-Acyl-sn-glycero-3-phosphoethanolamine (n-C14:1) [cytosol] | several | - | ygeD | -
2-Acyl-sn-glycero-3-phosphoethanolamine (n-C16:0) transporter via facilitated diffusion (periplasm) | 2-Acyl-sn-glycero-3-phosphoethanolamine (n-C16:0) [periplasm] => 2-Acyl-sn-glycero-3-phosphoethanolamine (n-C16:0) [cytosol] | several | - | ygeD | -
2-Acyl-sn-glycero-3-phosphoethanolamine (n-C16:1) transporter via facilitated diffusion (periplasm) | 2-Acyl-sn-glycero-3-phosphoethanolamine (n-C16:1) [periplasm] => 2-Acyl-sn-glycero-3-phosphoethanolamine (n-C16:1) [cytosol] | several | - | ygeD | -
2-Acyl-sn-glycero-3-phosphoethanolamine (n-C18:0) transporter via facilitated diffusion (periplasm) | 2-Acyl-sn-glycero-3-phosphoethanolamine (n-C18:0) [periplasm] => 2-Acyl-sn-glycero-3-phosphoethanolamine (n-C18:0) [cytosol] | several | - | ygeD | -
2-Acyl-sn-glycero-3-phosphoethanolamine (n-C18:1) transporter via facilitated diffusion (periplasm) | 2-Acyl-sn-glycero-3-phosphoethanolamine (n-C18:1) [periplasm] => 2-Acyl-sn-glycero-3-phosphoethanolamine (n-C18:1) [cytosol] | several | - | ygeD | -
2-Acyl-sn-glycero-3-phosphoglycerol (n-C12:0) transporter via facilitated diffusion (periplasm) | 2-Acyl-sn-glycero-3-phosphoglycerol (n-C12:0) [periplasm] => 2-Acyl-sn-glycero-3-phosphoglycerol (n-C12:0) [cytosol] | several | - | ygeD | -
2-Acyl-sn-glycero-3-phosphoglycerol (n-C14:0) transporter via facilitated diffusion (periplasm) | 2-Acyl-sn-glycero-3-phosphoglycerol (n-C14:0) [periplasm] => 2-Acyl-sn-glycero-3-phosphoglycerol (n-C14:0) [cytosol] | several | - | ygeD | -
2-Acyl-sn-glycero-3-phosphoglycerol (n-C14:1) transporter via facilitated diffusion (periplasm) | 2-Acyl-sn-glycero-3-phosphoglycerol (n-C14:1) [periplasm] => 2-Acyl-sn-glycero-3-phosphoglycerol (n-C14:1) [cytosol] | several | - | ygeD | -
2-Acyl-sn-glycero-3-phosphoglycerol (n-C16:0) transporter via facilitated diffusion (periplasm) | 2-Acyl-sn-glycero-3-phosphoglycerol (n-C16:0) [periplasm] => 2-Acyl-sn-glycero-3-phosphoglycerol (n-C16:0) [cytosol] | several | - | ygeD | -
2-Acyl-sn-glycero-3-phosphoglycerol (n-C16:1) transporter via facilitated diffusion (periplasm) | 2-Acyl-sn-glycero-3-phosphoglycerol (n-C16:1) [periplasm] => 2-Acyl-sn-glycero-3-phosphoglycerol (n-C16:1) [cytosol] | several | - | ygeD | -
2-Acyl-sn-glycero-3-phosphoglycerol (n-C18:0) transporter via facilitated diffusion (periplasm) | 2-Acyl-sn-glycero-3-phosphoglycerol (n-C18:0) [periplasm] => 2-Acyl-sn-glycero-3-phosphoglycerol (n-C18:0) [cytosol] | several | - | ygeD | -
2-Acyl-sn-glycero-3-phosphoglycerol (n-C18:1) transporter via facilitated diffusion (periplasm) | 2-Acyl-sn-glycero-3-phosphoglycerol (n-C18:1) [periplasm] => 2-Acyl-sn-glycero-3-phosphoglycerol (n-C18:1) [cytosol] | several | - | ygeD | -
4-aminobutyrate transport in via proton symport (periplasm) | 4-Aminobutanoate [periplasm] + H+ [periplasm] => 4-Aminobutanoate [cytosol] + H+ [cytosol] | several | - | gabP | -
N-Acetyl-D-glucosamine transport via PEP:Pyr PTS  (periplasm) | N-Acetyl-D-glucosamine [periplasm] + Phosphoenolpyruvate [cytosol] => N-Acetyl-D-glucosamine 6-phosphate [cytosol] + Pyruvate [cytosol] | several | - | (crr and ptsG and ptsI and ptsH) or (nagE and ptsI and ptsH) | -
N-acetyl-D-mannosamine transport via PTS  (periplasm) | N-Acetyl-D-mannosamine [periplasm] + Phosphoenolpyruvate [cytosol] => N-Acetyl-D-mannosamine 6-phosphate [cytosol] + Pyruvate [cytosol] | several | - | manZ and ptsI and manY and manX and ptsH | -
N-acetylmuramate transport via PEP:Pyr PTS (periplasm) | N-Acetylmuramate [periplasm] + Phosphoenolpyruvate [cytosol] => N-acetylmuramate 6-phosphate [cytosol] + Pyruvate [cytosol] | several | - | crr and ptsI and KPN_04044 and ptsH | -
O-Acetyl-L-serine export via facilitated transport | O-Acetyl-L-serine [cytosol] => O-Acetyl-L-serine [periplasm] | several | - | eamA or KPN_00233 | -
Adenosine transport in via proton symport (periplasm) | Adenosine [periplasm] + H+ [periplasm] => Adenosine [cytosol] + H+ [cytosol] | several | - | nupG or nupC | -
Adenosylcobalamin transport via ABC system (periplasm) | Adenosylcobalamin [periplasm] + ATP C10H12N5O13P3 [cytosol] + H2O [cytosol] => Adenosylcobalamin [cytosol] + ADP C10H12N5O10P2 [cytosol] + H+ [cytosol] + Phosphate [cytosol] | several | - | yadT and btuC and btuD | -
2-oxoglutarate reversible transport via symport (periplasm) | 2-Oxoglutarate [periplasm] + H+ [periplasm] <=> 2-Oxoglutarate [cytosol] + H+ [cytosol] | several | - | kgtP | -
D-alanyl-D-alanine (DalaDala) transport via ABC system (periplasm) | D-Alanyl-D-alanine [periplasm] + ATP C10H12N5O13P3 [cytosol] + H2O [cytosol] => ADP C10H12N5O10P2 [cytosol] + D-Alanyl-D-alanine [cytosol] + H+ [cytosol] + Phosphate [cytosol] | several | - | dppD and dppF and dppA and dppB and dppC | -
L-alanine transport in via proton symport (periplasm) | L-Alanine [periplasm] + H+ [periplasm] => L-Alanine [cytosol] + H+ [cytosol] | several | - | cycA | -
L-alanine transport in via sodium symport (periplasm) | L-Alanine [periplasm] + Sodium [periplasm] => L-Alanine [cytosol] + Sodium [cytosol] | several | - | yaaJ | -
Aerobactin transport via ABC system (periplasm) | Aerobactin [periplasm] + ATP C10H12N5O13P3 [cytosol] + H2O [cytosol] => ADP C10H12N5O10P2 [cytosol] + Aerobactin [cytosol] + H+ [cytosol] + Phosphate [cytosol] | several | - | fhuC and fhuD and fhuB | -
L-ascorbate transport via PEP:Pyr PTS (periplasm) | L-Ascorbate [periplasm] + Phosphoenolpyruvate [cytosol] => L-ascorbate-6-phosphate [cytosol] + Pyruvate [cytosol] | several | - | ptxA and ulaA and sgaB and ptsI and ptsH | -
L-asparagine reversible transport via proton symport (periplasm) | L-Asparagine [periplasm] + H+ [periplasm] <=> L-Asparagine [cytosol] + H+ [cytosol] | several | - | ansP | -
L-aspartate transport via ABC system (periplasm) | L-Aspartate [periplasm] + ATP C10H12N5O13P3 [cytosol] + H2O [cytosol] => ADP C10H12N5O10P2 [cytosol] + L-Aspartate [cytosol] + H+ [cytosol] + Phosphate [cytosol] | several | 3.6.3.21 | gltL and gltJ and gltK and gltI | -
Aspartate transport via proton symport (2 H) (periplasm) | L-Aspartate [periplasm] + 2 H+ [periplasm] => L-Aspartate [cytosol] + 2 H+ [cytosol] | several | - | dctA | -
L-asparate transport via proton symport (3 H) (periplasm) | L-Aspartate [periplasm] + 3 H+ [periplasm] => L-Aspartate [cytosol] + 3 H+ [cytosol] | several | - | dcuA or dcuB | -
L-aspartate transport in via proton symport (periplasm) | L-Aspartate [periplasm] + H+ [periplasm] => L-Aspartate [cytosol] + H+ [cytosol] | several | - | gltP | -
Beta-alanine transport in via proton symport (periplasm) | Beta-Alanine [periplasm] + H+ [periplasm] => Beta-Alanine [cytosol] + H+ [cytosol] | several | - | cycA | -
Butanesulfonate transport via ABC system (periplasm) | ATP C10H12N5O13P3 [cytosol] + Butanesulfonate [periplasm] + H2O [cytosol] => ADP C10H12N5O10P2 [cytosol] + Butanesulfonate [cytosol] + H+ [cytosol] + Phosphate [cytosol] | several | - | (ssuA and ssuC and ssuB) or (tauA and tauB and tauC) | -
Cobinamide transport via ABC system (uptake, periplasm) | ATP C10H12N5O13P3 [cytosol] + Cobinamide [periplasm] + H2O [cytosol] => ADP C10H12N5O10P2 [cytosol] + Cobinamide [cytosol] + H+ [cytosol] + Phosphate [cytosol] | several | 3.6.3.33 | yadT and btuC and btuD | -
Cob(1)alamin transport via ABC system (periplasm) | ATP C10H12N5O13P3 [cytosol] + Cob(I)alamin [periplasm] + H2O [cytosol] => ADP C10H12N5O10P2 [cytosol] + Cob(I)alamin [cytosol] + H+ [cytosol] + Phosphate [cytosol] | several | 3.6.3.33 | yadT and btuC and btuD | -
L-Cysteinylglycine (Cys-Gly) transport via ABC system (periplasm) | ATP C10H12N5O13P3 [cytosol] + Cys Gly C5H10N2O3S [periplasm] + H2O [cytosol] => ADP C10H12N5O10P2 [cytosol] + Cys Gly C5H10N2O3S [cytosol] + H+ [cytosol] + Phosphate [cytosol] | several | - | dppD and dppF and dppA and dppB and dppC | -
Choline transport via ABC system (periplasm) | ATP C10H12N5O13P3 [cytosol] + Choline C5H14NO [periplasm] + H2O [cytosol] => ADP C10H12N5O10P2 [cytosol] + Choline C5H14NO [cytosol] + H+ [cytosol] + Phosphate [cytosol] | several | - | yehX and yehY and yehW and yehZ | -
Coprogen transport via ABC system (periplasm) | ATP C10H12N5O13P3 [cytosol] + Coprogen [periplasm] + H2O [cytosol] => ADP C10H12N5O10P2 [cytosol] + Coprogen [cytosol] + H+ [cytosol] + Phosphate [cytosol] | several | - | fhuC and fhuD and fhuB | -
D-carnitine transport via ABC system (periplasm) | ATP C10H12N5O13P3 [cytosol] + D-Carnitine [periplasm] + H2O [cytosol] => ADP C10H12N5O10P2 [cytosol] + D-Carnitine [cytosol] + H+ [cytosol] + Phosphate [cytosol] | several | - | proW and proV and proX | -
D-carnitine outward transport (H+ antiport) | D-Carnitine [periplasm] + H+ [periplasm] <=> D-Carnitine [cytosol] + H+ [cytosol] | several | - | proP | -
L-carnitine transport via ABC system (periplasm) | ATP C10H12N5O13P3 [cytosol] + L-Carnitine [periplasm] + H2O [cytosol] => ADP C10H12N5O10P2 [cytosol] + L-Carnitine [cytosol] + H+ [cytosol] + Phosphate [cytosol] | several | - | proV and proW and proX | -
L-carnitine outward transport (H+ antiport) | L-Carnitine [periplasm] + H+ [periplasm] <=> L-Carnitine [cytosol] + H+ [cytosol] | several | - | proP | -
Crotonobetaine transport via ABC system (periplasm) | ATP C10H12N5O13P3 [cytosol] + Crotonobetaine [periplasm] + H2O [cytosol] => ADP C10H12N5O10P2 [cytosol] + Crotonobetaine [cytosol] + H+ [cytosol] + Phosphate [cytosol] | several | - | proV and proW and proX | -
Cronobetaine outward transport (H+ antiport) | Crotonobetaine [periplasm] + H+ [periplasm] <=> Crotonobetaine [cytosol] + H+ [cytosol] | several | - | proP | -
Cyanate transport via proton symport (periplasm) | Cyanate [periplasm] + H+ [periplasm] => Cyanate [cytosol] + H+ [cytosol] | several | - | KPN_02734 | -
L-cysteine export via ABC system (cytoplasm to periplasm) | ATP C10H12N5O13P3 [cytosol] + L-Cysteine [cytosol] + H2O [cytosol] => ADP C10H12N5O10P2 [cytosol] + L-Cysteine [periplasm] + H+ [cytosol] + Phosphate [cytosol] | several | 3.6.3.21 | cydD and cydC | -
L-cysteine export via facilitated transport | L-Cysteine [cytosol] => L-Cysteine [periplasm] | several | - | KPN_00233 or eamA | -
Cytidine transport in via proton symport (periplasm) | Cytidine [periplasm] + H+ [periplasm] => Cytidine [cytosol] + H+ [cytosol] | several | - | nupG or nupC | -
D-lactate transport via proton symport (periplasm) | H+ [periplasm] + D-Lactate [periplasm] <=> H+ [cytosol] + D-Lactate [cytosol] | several | - | lldP | -
Deoxyadenosine transport in via proton symport (periplasm) | Deoxyadenosine [periplasm] + H+ [periplasm] => Deoxyadenosine [cytosol] + H+ [cytosol] | several | - | nupC or nupG | -
D-alanine transport in via proton symport (periplasm) | D-Alanine [periplasm] + H+ [periplasm] => D-Alanine [cytosol] + H+ [cytosol] | several | - | cycA | -
Deoxycytidine transport in via proton symport (periplasm) | Deoxycytidine [periplasm] + H+ [periplasm] => Deoxycytidine [cytosol] + H+ [cytosol] | several | - | nupG or nupC | -
Deoxyguanosine transport in via proton symport (periplasm) | Deoxyguanosine [periplasm] + H+ [periplasm] => Deoxyguanosine [cytosol] + H+ [cytosol] | several | - | nupG | -
Deoxyinosine transport in via proton symport (periplasm) | Deoxyinosine [periplasm] + H+ [periplasm] => Deoxyinosine [cytosol] + H+ [cytosol] | several | - | nupG | -
D-serine transport in via proton symport (periplasm) | H+ [periplasm] + D-Serine [periplasm] => H+ [cytosol] + D-Serine [cytosol] | several | - | cycA | -
Deoxyuridine transport in via proton symport (periplasm) | Deoxyuridine [periplasm] + H+ [periplasm] => Deoxyuridine [cytosol] + H+ [cytosol] | several | - | nupC or nupG | -
Ethanesulfonate transport via ABC system (periplasm) | ATP C10H12N5O13P3 [cytosol] + Ethanesulfonate [periplasm] + H2O [cytosol] => ADP C10H12N5O10P2 [cytosol] + Ethanesulfonate [cytosol] + H+ [cytosol] + Phosphate [cytosol] | several | - | ssuA and ssuC and ssuB | -
Fructose-6-phosphate transport via phosphate antiport (periplasm) | D-Fructose 6-phosphate [periplasm] + 2 Phosphate [cytosol] => D-Fructose 6-phosphate [cytosol] + 2 Phosphate [periplasm] | several | - | uhpT | -
Enterochelin transport (secretion) | Enterochelin [cytosol] + H+ [periplasm] => Enterochelin [periplasm] + H+ [cytosol] | several | - | ybdA | -
Fructose transport via PEP:Pyr PTS (f6p generating) (periplasm) | D-Fructose [periplasm] + Phosphoenolpyruvate [cytosol] => D-Fructose 6-phosphate [cytosol] + Pyruvate [cytosol] | several | - | manZ and ptsI and manY and manX and ptsH | -
D-fructose transport via PEP:Pyr PTS (periplasm) | D-Fructose [periplasm] + Phosphoenolpyruvate [cytosol] => D-Fructose 1-phosphate [cytosol] + Pyruvate [cytosol] | several | - | fruA and fruB and ptsI and ptsH | -
L-fucose transport via proton symport (periplasm) | L-Fucose [periplasm] + H+ [periplasm] <=> L-Fucose [cytosol] + H+ [cytosol] | several | - | fucP | -
Fumarate transport via proton symport (2 H) (periplasm) | Fumarate [periplasm] + 2 H+ [periplasm] => Fumarate [cytosol] + 2 H+ [cytosol] | several | - | dctA | -
Fumarate transport via proton symport (3 H) (periplasm) | Fumarate [periplasm] + 3 H+ [periplasm] => Fumarate [cytosol] + 3 H+ [cytosol] | several | - | dcuB or dcuA or dcuC | -
Sn-glycerol-3-phosphocholine transport via ABC system (periplasm) | ATP C10H12N5O13P3 [cytosol] + Sn-Glycero-3-phosphocholine [periplasm] + H2O [cytosol] => ADP C10H12N5O10P2 [cytosol] + Sn-Glycero-3-phosphocholine [cytosol] + H+ [cytosol] + Phosphate [cytosol] | several | - | ugpA and ugpC and ugpE and ugpB | -
Sn-glycerol-3-phosphoethanolamine transport via ABC system (periplasm) | ATP C10H12N5O13P3 [cytosol] + Sn-Glycero-3-phosphoethanolamine [periplasm] + H2O [cytosol] => ADP C10H12N5O10P2 [cytosol] + Sn-Glycero-3-phosphoethanolamine [cytosol] + H+ [cytosol] + Phosphate [cytosol] | several | - | ugpA and ugpC and ugpE and ugpB | -
Sn-glycerol-3-phosphoglycerol transport via ABC system (periplasm) | ATP C10H12N5O13P3 [cytosol] + Glycerophosphoglycerol [periplasm] + H2O [cytosol] => ADP C10H12N5O10P2 [cytosol] + Glycerophosphoglycerol [cytosol] + H+ [cytosol] + Phosphate [cytosol] | several | - | ugpA and ugpC and ugpE and ugpB | -
Sn-glycerol-3-phosphoethanolamine transport via ABC system (periplasm) | ATP C10H12N5O13P3 [cytosol] + Sn-Glycero-3-phospho-1-inositol [periplasm] + H2O [cytosol] => ADP C10H12N5O10P2 [cytosol] + Sn-Glycero-3-phospho-1-inositol [cytosol] + H+ [cytosol] + Phosphate [cytosol] | several | - | ugpA and ugpC and ugpE and ugpB | -
Sn-glycerol-3-phosphoserine transport via ABC system (periplasm) | ATP C10H12N5O13P3 [cytosol] + Glycerophosphoserine [periplasm] + H2O [cytosol] => ADP C10H12N5O10P2 [cytosol] + Glycerophosphoserine [cytosol] + H+ [cytosol] + Phosphate [cytosol] | several | - | ugpA and ugpC and ugpE and ugpB | -
Glucose-6-phosphate transport via phosphate antiport (periplasm) | D-Glucose 6-phosphate [periplasm] + 2 Phosphate [cytosol] => D-Glucose 6-phosphate [cytosol] + 2 Phosphate [periplasm] | several | - | uhpT | -
D-galactonate transport via proton symport (periplasm) | D-Galactonate [periplasm] + H+ [periplasm] => D-Galactonate [cytosol] + H+ [cytosol] | several | - | dgoT | -
D-galactarte transport via proton symport, reversible (periplasm) | D-Galactarate [periplasm] + H+ [periplasm] <=> D-Galactarate [cytosol] + H+ [cytosol] | several | - | gudP or garP | -
D-galacturonate transport via proton symport, reversible (periplasm) | D-Galacturonate [periplasm] + H+ [periplasm] <=> D-Galacturonate [cytosol] + H+ [cytosol] | several | - | exuT | -
D-galactose transport via ABC system (periplasm) | ATP C10H12N5O13P3 [cytosol] + D-Galactose [periplasm] + H2O [cytosol] => ADP C10H12N5O10P2 [cytosol] + D-Galactose [cytosol] + H+ [cytosol] + Phosphate [cytosol] | several | 3.6.3.17 | mglC and mglA and mglB | -
D-galactose transport in via proton symport (periplasm) | D-Galactose [periplasm] + H+ [periplasm] => D-Galactose [cytosol] + H+ [cytosol] | several | - | galP | -
D-Glucosamine 6-phosphate transport via phosphate antiport (periplasm) | D-Glucosamine 6-phosphate [periplasm] + 2 Phosphate [cytosol] => D-Glucosamine 6-phosphate [cytosol] + 2 Phosphate [periplasm] | several | - | uhpT | -
D-glucosamine transport via PEP:Pyr PTS (periplasm) | D-Glucosamine [periplasm] + Phosphoenolpyruvate [cytosol] => D-Glucosamine 6-phosphate [cytosol] + Pyruvate [cytosol] | several | - | manZ and ptsI and manY and manX and ptsH | -
D-gluconate transport via proton symport, reversible (periplasm) | D-Gluconate [periplasm] + H+ [periplasm] <=> D-Gluconate [cytosol] + H+ [cytosol] | several | - | gntU or gntT | -
D-glucarate transport via proton symport, reversible (periplasm) | D-Glucarate [periplasm] + H+ [periplasm] <=> D-Glucarate [cytosol] + H+ [cytosol] | several | - | gudP or garP | -
D-glucuronate transport via proton symport, reversible (periplasm) | D-Glucuronate [periplasm] + H+ [periplasm] <=> D-Glucuronate [cytosol] + H+ [cytosol] | several | - | exuT | -
D-glucose transport via ABC system (periplasm) | ATP C10H12N5O13P3 [cytosol] + D-Glucose [periplasm] + H2O [cytosol] => ADP C10H12N5O10P2 [cytosol] + D-Glucose [cytosol] + H+ [cytosol] + Phosphate [cytosol] | several | 3.6.3.17 | mglC and mglA and mglB | -
D-glucose transport via PEP:Pyr PTS (periplasm) | D-Glucose [periplasm] + Phosphoenolpyruvate [cytosol] => D-Glucose 6-phosphate [cytosol] + Pyruvate [cytosol] | several | - | (manZ and ptsI and manY and ptsH and manX) or (crr and ptsI and malX and ptsH) or (crr and ptsI and ptsG and ptsH) | -
D-glucose transport in via proton symport (periplasm) | D-Glucose [periplasm] + H+ [periplasm] => D-Glucose [cytosol] + H+ [cytosol] | several | - | galP | -
L-glutamine transport via ABC system (periplasm) | ATP C10H12N5O13P3 [cytosol] + L-Glutamine [periplasm] + H2O [cytosol] => ADP C10H12N5O10P2 [cytosol] + L-Glutamine [cytosol] + H+ [cytosol] + Phosphate [cytosol] | several | 3.6.3.21 | glnP and glnQ and glnH | -
L-glutamate transport via ABC system (periplasm) | ATP C10H12N5O13P3 [cytosol] + L-Glutamate [periplasm] + H2O [cytosol] => ADP C10H12N5O10P2 [cytosol] + L-Glutamate [cytosol] + H+ [cytosol] + Phosphate [cytosol] | several | 3.6.3.21 | gltJ and gltL and gltK and gltI | -
L-glutamate transport via proton symport, reversible (periplasm) | L-Glutamate [periplasm] + H+ [periplasm] <=> L-Glutamate [cytosol] + H+ [cytosol] | several | - | gltP | -
Na+/glutamate symport (periplasm) | L-Glutamate [periplasm] + Sodium [periplasm] => L-Glutamate [cytosol] + Sodium [cytosol] | several | - | gltS | -
Glyceraldehyde facilitated diffusion (periplasm) | D-Glyceraldehyde [periplasm] <=> D-Glyceraldehyde [cytosol] | several | - | glpF or glpF | -
Glycine betaine transport via ABC system (periplasm) | ATP C10H12N5O13P3 [cytosol] + Glycine betaine [periplasm] + H2O [cytosol] => ADP C10H12N5O10P2 [cytosol] + Glycine betaine [cytosol] + H+ [cytosol] + Phosphate [cytosol] | several | - | yehX and yehY and yehW and yehZ | -
Sn-Glycerol 3-phosphate transport via ABC system (periplasm) | ATP C10H12N5O13P3 [cytosol] + Glycerol 3-phosphate [periplasm] + H2O [cytosol] => ADP C10H12N5O10P2 [cytosol] + Glycerol 3-phosphate [cytosol] + H+ [cytosol] + Phosphate [cytosol] | several | 3.6.3.20 | ugpA and ugpC and ugpE and ugpB | -
Glycerol-3-phosphate : phosphate antiporter (periplasm) | Glycerol 3-phosphate [periplasm] + Phosphate [cytosol] => Glycerol 3-phosphate [cytosol] + Phosphate [periplasm] | several | - | glpT | -
D-glycerate transport via proton symport, reversible (periplasm) | (R)-Glycerate [periplasm] + H+ [periplasm] <=> (R)-Glycerate [cytosol] + H+ [cytosol] | several | - | gudP or garP | -
Glycolate transport via proton symport, reversible (periplasm) | Glycolate C2H3O3 [periplasm] + H+ [periplasm] <=> Glycolate C2H3O3 [cytosol] + H+ [cytosol] | several | - | lldP | -
Glycerol transport via channel (periplasm) | Glycerol [cytosol] <=> Glycerol [periplasm] | several | - | glpF or glpF | -
Glycine transport in via proton symport (periplasm) | Glycine [periplasm] + H+ [periplasm] => Glycine [cytosol] + H+ [cytosol] | several | - | cycA | -
Glycine transport in via sodium symport (periplasm) | Glycine [periplasm] + Sodium [periplasm] => Glycine [cytosol] + Sodium [cytosol] | several | - | yaaJ | -
Guanosine transport in via proton symport (periplasm) | Guanosine [periplasm] + H+ [periplasm] => Guanosine [cytosol] + H+ [cytosol] | several | - | nupG | -
H2O transport via diffusion (periplasm) | H2O [periplasm] <=> H2O [cytosol] | several | - | aqpZ | -
3-hydroxycinnamic acid transport via proton symport, reversible (periplasm) | 3-hydroxycinnamic acid [periplasm] + H+ [periplasm] <=> 3-hydroxycinnamic acid [cytosol] + H+ [cytosol] | several | - | mhpT | -
L-histidine reversible transport via proton symport (periplasm) | H+ [periplasm] + L-Histidine [periplasm] <=> H+ [cytosol] + L-Histidine [cytosol] | several | - | aroP | -
L-homoserineserine efflux via proton symport | H+ [periplasm] + L-Homoserine [cytosol] => H+ [cytosol] + L-Homoserine [periplasm] | several | - | ybiF or rhtB | -
3-(3-hydroxyphenyl)propionate transport via proton symport, reversible (periplasm) | 3-(3-hydroxy-phenyl)propionate [periplasm] + H+ [periplasm] <=> 3-(3-hydroxy-phenyl)propionate [cytosol] + H+ [cytosol] | several | - | mhpT | -
L-isoleucine reversible transport via proton symport (periplasm) | H+ [periplasm] + L-Isoleucine [periplasm] <=> H+ [cytosol] + L-Isoleucine [cytosol] | several | - | brnQ | -
Inosine transport in via proton symport (periplasm) | H+ [periplasm] + Inosine [periplasm] => H+ [cytosol] + Inosine [cytosol] | several | - | nupG | -
Isethionate transport via ABC system (periplasm) | ATP C10H12N5O13P3 [cytosol] + H2O [cytosol] + Isethionic acid [periplasm] => ADP C10H12N5O10P2 [cytosol] + H+ [cytosol] + Isethionic acid [cytosol] + Phosphate [cytosol] | several | - | (ssuA and ssuC and ssuB) or (tauA and tauB and tauC) | -
KDO(2)-lipid IV A transport via ABC system (periplasm) | ATP C10H12N5O13P3 [cytosol] + H2O [cytosol] + KDO(2)-lipid IV(A) [cytosol] => ADP C10H12N5O10P2 [cytosol] + H+ [cytosol] + KDO(2)-lipid IV(A) [periplasm] + Phosphate [cytosol] | several | - | msbA | -
L-lactate reversible transport via proton symport (periplasm) | H+ [periplasm] + L-Lactate [periplasm] <=> H+ [cytosol] + L-Lactate [cytosol] | several | - | lldP | -
L-leucine reversible transport via proton symport (periplasm) | H+ [periplasm] + L-Leucine [periplasm] <=> H+ [cytosol] + L-Leucine [cytosol] | several | - | brnQ | -
L-Lyxose transport via proton symport (periplasm) | H+ [periplasm] + L-Lyxose [periplasm] => H+ [cytosol] + L-Lyxose [cytosol] | several | - | rhaT | -
D-Malate transport via proton symport (2 H) (periplasm) | 2 H+ [periplasm] + D-Malate [periplasm] => 2 H+ [cytosol] + D-Malate [cytosol] | several | - | dctA | -
Maltohexaose transport via ABC system (periplasm) | ATP C10H12N5O13P3 [cytosol] + H2O [cytosol] + Maltohexaose [periplasm] => ADP C10H12N5O10P2 [cytosol] + H+ [cytosol] + Maltohexaose [cytosol] + Phosphate [cytosol] | several | - | malE and malK and malG and malF | -
Maltopentaose transport via ABC system (periplasm) | ATP C10H12N5O13P3 [cytosol] + H2O [cytosol] + Maltopentaose [periplasm] => ADP C10H12N5O10P2 [cytosol] + H+ [cytosol] + Maltopentaose [cytosol] + Phosphate [cytosol] | several | - | malE and malK and malG and malF | -
Maltotriose transport via ABC system (periplasm) | ATP C10H12N5O13P3 [cytosol] + H2O [cytosol] + Maltotriose C18H32O16 [periplasm] => ADP C10H12N5O10P2 [cytosol] + H+ [cytosol] + Maltotriose C18H32O16 [cytosol] + Phosphate [cytosol] | several | 3.6.3 | malE and malK and malG and malF | -
Maltotetraose transport via ABC system (periplasm) | ATP C10H12N5O13P3 [cytosol] + H2O [cytosol] + Maltotetraose [periplasm] => ADP C10H12N5O10P2 [cytosol] + H+ [cytosol] + Maltotetraose [cytosol] + Phosphate [cytosol] | several | 3.6.3 | malE and malK and malG and malF | -
Maltose transport via ABC system (periplasm) | ATP C10H12N5O13P3 [cytosol] + H2O [cytosol] + Maltose C12H22O11 [periplasm] => ADP C10H12N5O10P2 [cytosol] + H+ [cytosol] + Maltose C12H22O11 [cytosol] + Phosphate [cytosol] | several | 3.6.3.19 | malE and malK and malG and malF | -
Maltose transport via PEP:Pyr PTS (periplasm) | Maltose C12H22O11 [periplasm] + Phosphoenolpyruvate [cytosol] => Maltose 6'-phosphate [cytosol] + Pyruvate [cytosol] | several | - | crr and malX and ptsI and ptsH | -
Malate transport via proton symport (2 H) (periplasm) | 2 H+ [periplasm] + L-Malate [periplasm] => 2 H+ [cytosol] + L-Malate [cytosol] | several | - | dctA | -
Malate transport via proton symport (3 H) (periplasm) | 3 H+ [periplasm] + L-Malate [periplasm] => 3 H+ [cytosol] + L-Malate [cytosol] | several | - | dcuA or dcuB | -
Mannose-6-phosphate transport via phosphate antiport (periplasm) | D-Mannose 6-phosphate [periplasm] + 2 Phosphate [cytosol] => D-Mannose 6-phosphate [cytosol] + 2 Phosphate [periplasm] | several | - | uhpT | -
D-mannose transport via PEP:Pyr PTS (periplasm) | D-Mannose [periplasm] + Phosphoenolpyruvate [cytosol] => D-Mannose 6-phosphate [cytosol] + Pyruvate [cytosol] | several | - | manZ and ptsI and manY and manX and ptsH | -
L-arabinose transport via proton symport (periplasm) | L-Arabinose [periplasm] + H+ [periplasm] <=> L-Arabinose [cytosol] + H+ [cytosol] | several | - | araE | -
L-arabinose transport via proton antiport (periplasm) | L-Arabinose [cytosol] + H+ [periplasm] => L-Arabinose [periplasm] + H+ [cytosol] | several | - | sotB | -
Arginine/ornithine antiporter (periplasm) | L-Arginine [periplasm] + Ornithine [cytosol] <=> L-Arginine [cytosol] + Ornithine [periplasm] | several | - | ydgI | -
L-arginine transport out via proton antiport (cytoplasm to periplasm) | L-Arginine [cytosol] + H+ [periplasm] => L-Arginine [periplasm] + H+ [cytosol] | several | - | yggA | -
L-arginine transport via ABC system (periplasm) | L-Arginine [periplasm] + ATP C10H12N5O13P3 [cytosol] + H2O [cytosol] => ADP C10H12N5O10P2 [cytosol] + L-Arginine [cytosol] + H+ [cytosol] + Phosphate [cytosol] | several | 3.6.3.21 | artP and artJ and artI and artM and artQ | -
Lysine/Cadaverine antiporter (periplasm) | 1,5-Diaminopentane [cytosol] + H+ [periplasm] + L-Lysine [periplasm] => 1,5-Diaminopentane [periplasm] + H+ [cytosol] + L-Lysine [cytosol] | several | - | cadB | -
L-lysine transport out via proton antiport (cytoplasm to periplasm) | H+ [periplasm] + L-Lysine [cytosol] => H+ [cytosol] + L-Lysine [periplasm] | several | - | yggA | -
L-lysine transport in via proton symport (periplasm) | H+ [periplasm] + L-Lysine [periplasm] => H+ [cytosol] + L-Lysine [cytosol] | several | - | lysP | -
Formate transport via proton symport (uptake only, periplasm) | Formate [periplasm] + H+ [periplasm] => Formate [cytosol] + H+ [cytosol] | several | - | focA | -
Formate transport via diffusion (cytoplasm to periplasm) | Formate [cytosol] => Formate [periplasm] | several | - | focA | -
Glutathione export via ABC system (cytoplasm to periplasm) | ATP C10H12N5O13P3 [cytosol] + Reduced glutathione [cytosol] + H2O [cytosol] => ADP C10H12N5O10P2 [cytosol] + Reduced glutathione [periplasm] + H+ [cytosol] + Phosphate [cytosol] | several | - | cydD and cydC | -
Reduced glutathione via ABC system (periplasm) | ATP C10H12N5O13P3 [cytosol] + Reduced glutathione [periplasm] + H2O [cytosol] => ADP C10H12N5O10P2 [cytosol] + Reduced glutathione [cytosol] + H+ [cytosol] + Phosphate [cytosol] | several | - | yliC and yliD and yliB and yliA | -
Indole transport via proton symport, irreversible (periplasm) | H+ [cytosol] + Indole [cytosol] => H+ [periplasm] + Indole [periplasm] | several | - | acrF and acrE | -
Indole transport via proton symport, reversible (periplasm) | H+ [periplasm] + Indole [periplasm] <=> H+ [cytosol] + Indole [cytosol] | several | - | mtr | -
Lactose transport via proton aniport (periplasm) | H+ [periplasm] + Lactose C12H22O11 [cytosol] => H+ [cytosol] + Lactose C12H22O11 [periplasm] | several | - | sotB or setB or setA | -
Lactose transport via proton symport (periplasm) | H+ [periplasm] + Lactose C12H22O11 [periplasm] <=> H+ [cytosol] + Lactose C12H22O11 [cytosol] | several | - | lacY | -